One subsystem of AGORA2 Bacillus cereus IS845 00, a genome-scale metabolic model of Bacillus cereus IS845 00, version 2.01: 36 reactions and 64 genes.

reaction | equation | compartment | EC | gene rule | PMID
6-phospho-beta-glucosidase | Water + Salicin 6-phosphate -> 2-(Hydroxymethyl)phenol + D-Glucose 6-phosphate | cytosol | 3.2.1.86 | WP_000145749.1 or IGS_RS06435 | -
alpha-D-Glucose 6-phosphate ketol-isomerase | D-Glucose 6-phosphate <-> beta-D-glucose 6-phosphate | cytosol | 5.3.1.9 | WP_000103660.1 or IGS_RS04860 | -
beta-D-Glucose 6-phosphate ketol-isomerase | beta-D-glucose 6-phosphate <-> D-Fructose 6-phosphate | cytosol | 5.3.1.9 | IGS_RS04860 or WP_000103660.1 | -
Phosphofructokinase | ATP + D-Fructose 6-phosphate -> ADP + D-Fructose 1,6-bisphosphate + proton | cytosol | 2.7.1.11 | 1053214.3.656_22.peg | -
Fructose-Bisphosphate Aldolase | D-Fructose 1,6-bisphosphate <-> Dihydroxyacetone phosphate + Glyceraldehyde 3-phosphate | cytosol | 4.1.2.13 | 1053214.3.1414_5.peg | -
Triose-Phosphate Isomerase | Dihydroxyacetone phosphate <-> Glyceraldehyde 3-phosphate | cytosol | 5.3.1.1 | 1053214.3.1204_45.peg | -
glyceraldehyde-3-phosphate dehydrogenase (NADP+) irreversible | Glyceraldehyde 3-phosphate + Water + Nicotinamide adenine dinucleotide phosphate -> 3-Phospho-D-glycerate + 2 proton + Nicotinamide adenine dinucleotide phosphate - reduced | cytosol | - | IGS_RS12380 | -
Phosphoglycerate Kinase | 3-Phospho-D-glycerate + ATP <-> 3-Phospho-D-glyceroyl phosphate + ADP | cytosol | 2.7.2.3 | 1053214.3.1205_30.peg | -
Diphosphoglyceromutase | 3-Phospho-D-glyceroyl phosphate <-> 2,3-bisphosphonato-D-glycerate(5-) + proton | cytosol | 5.4.2.4 | IGS_RS01700 | -
Glyceraldehyde-3-Phosphate Dehydrogenase | Glyceraldehyde 3-phosphate + Nicotinamide adenine dinucleotide + hydrogenphosphate <-> 3-Phospho-D-glyceroyl phosphate + proton + Nicotinamide adenine dinucleotide - reduced | cytosol | 1.2.1.12, 1.2.1.59 | 1053214.3.1206_11.peg | -
D-Glyceraldehyde-3-phosphate:NADP+ oxidoreductase(phosphorylating) | Glyceraldehyde 3-phosphate + Nicotinamide adenine dinucleotide phosphate + hydrogenphosphate <-> 3-Phospho-D-glyceroyl phosphate + proton + Nicotinamide adenine dinucleotide phosphate - reduced | cytosol | 1.2.1.13, 1.2.1.59 | 1053214.3.2390_12.peg | -
Phosphoglycerate Mutase | D-Glycerate 2-phosphate <-> 3-Phospho-D-glycerate | cytosol | 5.4.2.1, 5.4.2.11, 5.4.2.12 | 1053214.3.1203_34.peg or 1053214.3.3881_33.peg | -
Fructose-Bisphosphatase | D-Fructose 1,6-bisphosphate + Water -> D-Fructose 6-phosphate + hydrogenphosphate | cytosol | 3.1.3.11 | 1053214.3.1022_10.peg or 1053214.3.1412_10.peg | -
Glucose-6-Phosphate Isomerase | D-Glucose 6-phosphate <-> D-Fructose 6-phosphate | cytosol | 5.3.1.9 | 1053214.3.953_27.peg | -
Phosphoglucomutase | D-Glucose 1-phosphate <-> D-Glucose 6-phosphate | cytosol | 5.4.2.2, 5.4.2.5, 5.4.2.8 | WP_001104209.1 | -
Salicin 6 phosphate glucohydrolase | Water + Salicin 6-phosphate -> 2-(Hydroxymethyl)phenol + beta-D-glucose 6-phosphate | cytosol | 3.2.1.86 | (WP_000145749.1 or IGS_RS06435) or (IGS_RS06435 or WP_000145749.1) | -
Arbutin 6-phosphate glucohydrolase | Arbutin 6-phosphate + Water -> D-Glucose 6-phosphate + Hydroquinone | cytosol | 3.2.1.86 | WP_000145749.1 or IGS_RS06435 | -
Arbutin 6-phosphate glucohydrolase | Arbutin 6-phosphate + Water -> beta-D-glucose 6-phosphate + Hydroquinone | cytosol | 3.2.1.86 | (WP_000145749.1 or IGS_RS06435) or (IGS_RS06435 or WP_000145749.1) | -
alcohol dehydrogenase (ethanol) | Ethanol + Nicotinamide adenine dinucleotide <-> Acetaldehyde + proton + Nicotinamide adenine dinucleotide - reduced | cytosol | 1.1.1.1, 1.1.1.71 | (WP_000644320.1 or WP_001158497.1 or WP_000645253.1 or WP_000546064.1 or IGS_RS17125 or IGS_RS02210 or IGS_RS19245 or IGS_RS20860 or WP_000437340.1) or (WP_000644320.1 or WP_001158497.1 or IGS_RS02210 or WP_000546064.1 or WP_000645253.1 or IGS_RS17125 or IGS_RS19245 or WP_000437340.1 or IGS_RS20860) | -
Aldehyde Dehydrogenase (Acetaldehyde, NAD) | Acetaldehyde + Water + Nicotinamide adenine dinucleotide -> Acetate + 2 proton + Nicotinamide adenine dinucleotide - reduced | cytosol | 1.2.1.3, 1.2.1.5 | WP_000116810.1 or WP_000716451.1 or IGS_RS23500 | -
Acetyl Coenzyme A Synthetase | Acetate + ATP + Coenzyme A -> Acetyl-CoA + AMP + Diphosphate | cytosol | 6.2.1.1 | IGS_RS03635 | -
pyruvate dehydrogenase (dihydrolipoamide) reversible | S-Acetyldihydrolipoamide + Coenzyme A <-> Acetyl-CoA + dihydrolipoamide | cytosol | 2.3.1.12 | IGS_RS00165 or IGS_RS18725 | -
pyruvate dehydrogenase (dihydrolipoamide dehydrogenase) | dihydrolipoamide + Nicotinamide adenine dinucleotide -> proton + lipoamide + Nicotinamide adenine dinucleotide - reduced | cytosol | 1.8.1.4 | IGS_RS01180 or IGS_RS00160 or IGS_RS18730 | -
Thiamin diphosphate carboxylase | Acetaldehyde + Thiamine diphosphate <-> Hydroxy ethyl Thiamin diphosphate | cytosol | - | IGS_RS19870 or IGS_RS19870 | -
aldehyde dehydrogenase D glyceraldehyde NAD | D-Glyceraldehyde + Water + Nicotinamide adenine dinucleotide -> D-glycerate + 2 proton + Nicotinamide adenine dinucleotide - reduced | cytosol | - | WP_000716451.1 or WP_000116810.1 or IGS_RS23500 | -
6-phospho-beta-glucosidase | 6-Phospho-beta-D-glucosyl-(1,4)-D-glucose + Water -> D-Glucose 6-phosphate + D-glucose | cytosol | 3.2.1.86 | (WP_000145749.1 or IGS_RS06435) or (WP_000145749.1 or IGS_RS06435) | -
Hexokinase (D-Glucose:ATP) | ATP + D-glucose -> ADP + D-Glucose 6-phosphate + proton | cytosol | 2.7.1.1, 2.7.1.2 | WP_000391706.1 or IGS_RS01680 | -
Enolase | D-Glycerate 2-phosphate <-> Water + Phosphoenolpyruvate | cytosol | 4.2.1.11 | 1053214.3.1202_3.peg | -
Pyruvate Kinase | ADP + proton + Phosphoenolpyruvate -> ATP + Pyruvate | cytosol | 2.7.1.40 | 1053214.3.3117_36.peg or 1053214.3.655_36.peg | -
L-Lactate Dehydrogenase | L-lactate + Nicotinamide adenine dinucleotide <-> proton + Nicotinamide adenine dinucleotide - reduced + Pyruvate | cytosol | 1.1.1.27 | (WP_000820657.1 or WP_000715337.1 or IGS_RS26335 or WP_000715326.1 or IGS_RS05370 or IGS_RS04705) or (IGS_RS04705 or WP_000715326.1 or IGS_RS05370 or IGS_RS26335 or WP_000820657.1 or WP_000715337.1) | -
phosphoenolpyruvate synthase | ATP + Water + Pyruvate -> AMP + 2 proton + Phosphoenolpyruvate + hydrogenphosphate | cytosol | 2.7.9.2 | IGS_RS17195 or WP_000094164.1 | -
fructose-1-phosphate kinase | ATP + D-Fructose 1-phosphate -> ADP + D-Fructose 1,6-bisphosphate + proton | cytosol | 2.7.1.56 | (WP_000603957.1 or IGS_RS26735) and (WP_000640765.1 or IGS_RS14140) | -
glucose-1-phosphate adenylyltransferase | ATP + D-Glucose 1-phosphate + proton -> ADP alpha-D-glucoside(2-) + Diphosphate | cytosol | 2.7.7.27 | IGS_RS04680 and (WP_000057613.1 or WP_000504138.1 or IGS_RS04685) | -
ATPD-glucose 6-phosphotransferase | ATP + beta D-glucose -> ADP + beta-D-glucose 6-phosphate + proton | cytosol | 2.7.1.1 | WP_000391706.1 or IGS_RS01680 | -
3-Phospho-D-erythronate hydro-lyase | 3-Phospho-D-erythronate <-> Water + Phosphoenol-4-deoxy-3-tetrulosonate | cytosol | - | IGS_RS04605 or WP_000403280.1 | -
Phosphofructokinase | ATP + D-Tagatose 6-phosphate -> ADP + proton + D-Tagatose 1,6-biphosphate | cytosol | 2.7.1.11 | ((IGS_RS26735 or WP_000603957.1) and (IGS_RS14140 or WP_000640765.1)) or IGS_RS03290 or (IGS_RS07975 or IGS_RS07970 or WP_000148224.1) | -

Genes: WP_000145749.1, IGS_RS06435, IGS_RS03635, WP_000644320.1, WP_001158497.1, WP_000645253.1, WP_000546064.1, IGS_RS17125, IGS_RS02210, IGS_RS19245, IGS_RS20860, WP_000437340.1, WP_000116810.1, WP_000716451.1, IGS_RS23500, IGS_RS01700, IGS_RS12380, 1053214.3.1202_3.peg, 1053214.3.1414_5.peg, 1053214.3.1022_10.peg, 1053214.3.1412_10.peg, WP_000603957.1, IGS_RS26735, WP_000640765.1, IGS_RS14140, WP_000103660.1, IGS_RS04860, 1053214.3.1206_11.peg, 1053214.3.2390_12.peg, IGS_RS04680, WP_000057613.1, WP_000504138.1, IGS_RS04685, WP_000391706.1, IGS_RS01680, WP_000820657.1, WP_000715337.1, IGS_RS26335, WP_000715326.1, IGS_RS05370, IGS_RS04705, IGS_RS00165, IGS_RS18725, IGS_RS01180, IGS_RS00160, IGS_RS18730, IGS_RS04605, WP_000403280.1, 1053214.3.656_22.peg, IGS_RS03290, IGS_RS07975, IGS_RS07970, WP_000148224.1, 1053214.3.953_27.peg, 1053214.3.1205_30.peg, 1053214.3.1203_34.peg, 1053214.3.3881_33.peg, WP_001104209.1, IGS_RS17195, WP_000094164.1, 1053214.3.3117_36.peg, 1053214.3.655_36.peg, IGS_RS19870, 1053214.3.1204_45.peg

Subsystem: Glycolysis/gluconeogenesis